Ascorbate and aldarate metabolism in Mycobacterium tuberculosis H37Rv
Subsystem of Path2Models BMID000000140663, a genome-scale metabolic model of Mycobacterium tuberculosis H37Rv. It holds 5 reactions and 6 genes.
The model assigns no subsystems; reactions are grouped by the KEGG pathway of their KEGG reaction, so a group may be only a fragment of its pathway. Arrows are two-way because the pipeline did not curate directions.

- H2O + NADP(+) + 2,5-dioxopentanoate ⇌ 2 H(+) + 2-oxoglutarate + NADPH in the intracellular. 2,5-dioxopentanoate:NADP+ 5-oxidoreductase (EC 1.2.1.-, 1.2.1.26, 1.2.1.3), encoded by Rv0147 or Rv0458 or aldA [Rv0768] or aldC [Rv2858c].
- dioxygen + L-gulono-1,4-lactone ⇌ hydrogen peroxide + L-xylo-hex-3-ulono-1,4-lactone in the intracellular. L-gulono-1,4-lactone:oxygen 2-oxidoreductase (EC 1.1.3.24, 1.1.3.8), encoded by Rv1771.
- H(+) + ascorbate ⇌ L-xylo-hex-3-ulono-1,4-lactone in the intracellular. R00647 (EC 1.1.3.8), encoded by Rv1771.
- H2O + UDP-D-glucose(2-) + 2 NAD(+) ⇌ 3 H(+) + 2 NADH(2-) + UDP-alpha-D-glucuronate(3-) in the intracellular. UDP-glucose:NAD+ 6-oxidoreductase (EC 1.1.1.22), encoded by udgA [Rv0322].
- 3 H(+) + NADH(2-) + D-glucarate ⇌ D-glucurono-6,3-lactone + 2 H2O + NAD(+) in the intracellular. D-Glucuronolactone:NAD+ oxidoreductase (EC 1.2.1.3), encoded by Rv0147 or Rv0458 or aldA [Rv0768] or aldC [Rv2858c].